One subsystem of Ectocarpus_Saccharina_orthofinder (natJimenez/eukaryo_methods), a genome-scale metabolic model of an organism or community that the file does not name: 3 reactions and 18 genes.

reaction | equation | compartment | EC | gene rule | PMID
NAD+ diphosphatase | NAD+ + H2O → AMP + 2 H+ + β-nicotinamide D-ribonucleotide | cytosol | - | CBJ29960.1 | -
5'-nucleotidase | β-nicotinamide D-ribonucleotide + H2O → 1-(β-D ribofuranosyl)nicotinamide + phosphate | cytosol | - | (CBJ31845.1) or (CBN74019.1) or (CBJ29965.1) or (CBJ31960.1) or (CBN75751.1) | -
NADP+ phosphatase | H2O + NADP+ → NAD+ + phosphate | cytosol | - | (CBN79151.1) or (CBJ33016.1) or (CBN75218.1) or (CBN74266.1) or (CBN76693.1) or (CBJ27017.1) or (CBJ32253.1) or (CBJ26773.1) or (CBJ33125.1) or (CBJ48411.1) or (CBN78546.1) or (CBJ48344.1) | -

Subsystem: NAD salvage pathway III (to nicotinamide riboside)